Teichoic acid biosynthesis - Campylobacter lari NCTC 11845
KEGG pathway cln00552
Organism: Campylobacter lari NCTC 11845 (Prokaryotes > Bacteria > Campylobacterota > Campylobacter)
The steps and any description are KEGG's general ones. This genome's genes are matched to them by orthology.
Class: Metabolism > Glycan biosynthesis and metabolism

Teichoic acids (TAs) are a class of cell surface glycopolymers found in the cell wall of Gram-positive bacteria. They are anionic polymers consisting of glycerol phosphate (GroP) or ribitol phosphate (RboP) repeat units linked by phosphodiester bonds. There are two types of teichoic acids: wall teichoic acid (WTA), which is attached to peptidoglycan by a disaccharide linkage unit, and lipoteichoic acid (LTA), which is attached to the plasma membrane by the Glc-DAG anchor. The repat units of both WTA and LTA may further be modified by glycosyl residues and/or D-alanine esters, generating structural variations.

## Reactions
* di-trans,poly-cis-Undecaprenyl diphosphate => di-trans,poly-cis-Undecaprenyl phosphate. di-trans,poly-cis-Undecaprenyl diphosphate + H2O <=> di-trans,poly-cis-Undecaprenyl phosphate + Orthophosphate (R05627, EC 3.6.1.27). Catalysed by undecaprenyl-diphosphatase: bacA (UPTC3659_0032).
